One subsystem of 360106.6 (emmamglass/PATHGENN), a genome-scale metabolic model of Campylobacter fetus subsp. fetus 82-40: 11 reactions and 12 genes.
The model file names no subsystems; reactions are grouped by the subsystem or pathway that their identifiers have in BiGG, VMH, KEGG or MetaCyc, so a group may be only a fragment of its pathway.
Gene identifiers with a prefix, such as cff:CFF8240_0285, appear to be sequence matches in KEGG and can belong to other species.

reaction | equation | compartment | EC | gene rule | PMID
N6-(L-1,3-Dicarboxypropyl)-L-Lysine:Nad+ Oxidoreductase (L-Lysine-Forming) | Saccharopine + H2O + NAD <=> NADH + 2-Oxoglutarate + L-Lysine + H+ | cytosol | 1.5.1.7 | cff:CFF8240_0285 | -
Ll-Dap Aminotransferase | 2-Oxoglutarate + LL-2,6-Diaminopimelate => tetrahydrodipicolinate + H2O + L-Glutamate + H+ | cytosol | 2.6.1.83 | noe:CLI64_20630 | -
N-Succinyl-L-2,6-Diaminoheptanedioate:2-Oxoglutarate Amino-Transferase | N-Succinyl-L-2,6-diaminopimelate + 2-Oxoglutarate <=> N-Succinyl-L-2-amino-6-oxopimelate + L-Glutamate | cytosol | 2.6.1.17 | cff:CFF8240_0925 | -
Succinyl-Coa:2,3,4,5-Tetrahydropyridine-2,6-Dicarboxylate N-Succinyltransferase | H2O + Succinyl-CoA + tetrahydrodipicolinate <=> N-Succinyl-L-2-amino-6-oxopimelate + CoA | cytosol | 2.3.1.117 | cff:CFF8240_0412 | -
(S)-2,3,4,5-tetrahydropyridine-2,6-dicarboxylate:NAD(P)+ oxidoreductase | NAD + tetrahydrodipicolinate <=> Dihydrodipicolinate + NADH + H+ | cytosol | 1.3.1.26 | cff:CFF8240_0298 | -
(S)-2,3,4,5-tetrahydropyridine-2,6-dicarboxylate:NAD(P)+ oxidoreductase | NADP + tetrahydrodipicolinate <=> NADPH + H+ + Dihydrodipicolinate | cytosol | 1.3.1.26 | cff:CFF8240_0298 | -
N-Succinyl-LL-2,6-diaminoheptanedioate amidohydrolase | N-Succinyl-L-2,6-diaminopimelate + H2O <=> Succinate + LL-2,6-Diaminopimelate | cytosol | 3.5.1.18 | cff:CFF8240_0627 | -
DAPE | LL-2,6-Diaminopimelate <=> meso-2,6-Diaminopimelate | cytosol | 5.1.1.7 | cff:CFF8240_1771 | -
DAP-decarboxylase | meso-2,6-Diaminopimelate + H+ => CO2 + L-Lysine | cytosol | 4.1.1.20 | cff:CFF8240_0271 | -
Udp-N-Acetylmuramoyl-L-Alanyl-D-Glutamate:(L)-Meso-2,6-Diaminoheptanedioate Gamma-Ligase (Adp-Forming) | UDP-N-acetylmuramoyl-L-alanyl-D-glutamate + ATP + meso-2,6-Diaminopimelate => UDP-N-acetylmuramoyl-L-alanyl-D-gamma-glutamyl-meso-2-6-diaminopimelate + ADP + Phosphate + H+ | cytosol | 6.3.2.13 | cff:CFF8240_0063 | -
UDP-N-acetylmuramoyl-L-alanyl-D-glutamyl-meso-2,6-diaminopimeloyl-D-alanyl-D-alanine synthetase | Ala-Ala + UDP-N-acetylmuramoyl-L-alanyl-D-gamma-glutamyl-meso-2-6-diaminopimelate + ATP <=> UDP-N-acetylmuramoyl-L-alanyl-D-glutamyl-6-carboxy-L-lysyl-D-alanyl- D-alanine + ADP + Phosphate + H+ | cytosol | 6.3.2.10, 6.3.2.15 | hmo:HM1_1592 or cff:CFF8240_0811 or thu:AC731_011185 | -

Subsystem: Lysine biosynthesis